657310.3 (emmamglass/PATHGENN): Pyruvate metabolism
Organism: Enterococcus faecalis
13 reactions and 25 genes.
The model file names no subsystems; reactions are grouped by the subsystem or pathway that their identifiers have in BiGG, VMH, KEGG or MetaCyc, so a group may be only a fragment of its pathway.
Gene identifiers with a prefix, such as efi:OG1RF_11568, appear to be sequence matches in KEGG and can belong to other species.

- (R)-S-Lactoylglutathione ⇌ GSH + 2-Oxopropanal in the cytosol. (R)-S-Lactoylglutathione methylglyoxal-lyase (isomerizing) (EC 4.4.1.5), encoded by efi:OG1RF_11568 or min:Minf_1837 or efi:OG1RF_10480 or cohn:KCTCHS21_57290 or xfu:XFF4834R_chr33400 or ene:ENT_05650.
- H2O + (R)-S-Lactoylglutathione ⇌ D-Lactate + GSH + H+ in the cytosol. Glyoxalase Ii (EC 3.1.2.6), encoded by nmg:Nmag_0463 or bcb:BCB4264_A4375 or efa:EF2432 or phx:KGNDJEFE_00345 or myg:ASO20_01050 or crn:CAR_c00380.
- NAD + D-Lactate ⇌ NADH + Pyruvate + H+ in the cytosol. D-Lactate Dehydrogenase (EC 1.1.1.28), encoded by ene:ENT_25050.
- ATP + Phosphate + Pyruvate → Phosphoenolpyruvate + PPi + AMP + 2 H+ in the cytosol. Ppdk (EC 2.7.9.1), encoded by ene:ENT_30480.
- NTP + Pyruvate ⇌ NDP + Phosphoenolpyruvate + H+ in the cytosol. NTP:pyruvate O2-phosphotransferase (EC 2.7.1.40), encoded by efl:EF62_1484.
- L-Malate + NAD ⇌ NADH + CO2 + Pyruvate in the cytosol. 'malic' enzyme (EC 1.1.1.38, 1.1.1.39), encoded by efa:EF1206 or efd:EFD32_2867.
- CoA + Pyruvate ⇌ Acetyl-CoA + Formate in the cytosol. Pyruvate Formate Lyase (EC 2.3.1.54), encoded by efa:EF1613.
- CoA + Acetyl adenylate ⇌ AMP + Acetyl-CoA + H+ in the cytosol. Acetyl Adenylate:Coa Acetyltransferase (EC 6.2.1.1), encoded by msv:Mesil_1587 or llm:llmg_0627.
- D-Lactaldehyde + NAD ⇌ NADH + H+ + 2-Oxopropanal in the cytosol. D-Lactaldehyde Dehydrogenase (EC 1.1.1.21, 1.1.1.78, 1.1.1.79), encoded by baci:B1NLA3E_11100.
- H2O + 2-Oxopropanal → H+ + D-Lactate in the cytosol. (R)-Lactate Hydro-Lyase (EC 4.2.1.130), encoded by amyc:CU254_23335.
- Oxaloacetate + H+ → CO2 + Pyruvate in the cytosol. Oxaloacetate Carboxy-Lyase (Pyruvate-Forming) (EC 1.1.1.38, 1.1.1.40, 4.1.1.112), encoded by efa:EF3317 or mec:Q7C_232.
- H2O + Acetylphosphate → Phosphate + Acetate + H+ in the cytosol. Acylphosphatase (EC 3.6.1.7), encoded by efd:EFD32_2022.
- ATP + Acetate → Acetyl adenylate + PPi in the cytosol. ATP:acetate adenylyltransferase (EC 6.2.1.1), encoded by msv:Mesil_1587 or llm:llmg_0627.

Genes: efi:OG1RF_11568, min:Minf_1837, efi:OG1RF_10480, cohn:KCTCHS21_57290, xfu:XFF4834R_chr33400, ene:ENT_05650, baci:B1NLA3E_11100, nmg:Nmag_0463, bcb:BCB4264_A4375, efa:EF2432, phx:KGNDJEFE_00345, myg:ASO20_01050, crn:CAR_c00380, ene:ENT_30480, ene:ENT_25050, efa:EF3317, mec:Q7C_232, efa:EF1206, efd:EFD32_2867, msv:Mesil_1587, llm:llmg_0627, efa:EF1613, amyc:CU254_23335, efl:EF62_1484, efd:EFD32_2022